Pathway: Fluorobenzoate degradation - Halomonas sp. XH26
KEGG pathway haxh00364
Organism: Halomonas sp. XH26 (Prokaryotes > Bacteria > other Gammaproteobacteria > Halomonas)
Derived from the reference map by orthology, which does not show that the pathway is active here.
Only part of this genome's gene assignments is listed here.
Class: Metabolism > Xenobiotics biodegradation and metabolism

[Reactions]
- 3-Fluorocatechol => 2-Fluoro-cis,cis-muconate. 3-Fluorocatechol + Oxygen <=> 2-Fluoro-cis,cis-muconate (R08114, EC 1.13.11.1). Catalysed by catechol 1,2-dioxygenase: catA (J4377_18260).
- 5-Fluoromuconolactone => 2-Maleylacetate. 5-Fluoromuconolactone + H2O <=> 2-Maleylacetate + Hydrofluoric acid (R08120, EC 3.1.1.45). Catalysed by carboxymethylenebutenolidase: J4377_18220.
- 4-Fluorocatechol => 3-Fluoro-cis,cis-muconate. 4-Fluorocatechol + Oxygen <=> 3-Fluoro-cis,cis-muconate (R08115, EC 1.13.11.1). Catalysed by catechol 1,2-dioxygenase: catA.
- 4-Fluoromuconolactone => 2-Maleylacetate. 4-Fluoromuconolactone + H2O <=> 2-Maleylacetate + Hydrofluoric acid (R08121, EC 3.1.1.45). Catalysed by carboxymethylenebutenolidase: J4377_18220.
